succinate to chytochrome c oxidase via cytochrome c6 in an organism or community that the file does not name
Subsystem of GCA_000020225.1 (dienerlab/2026_strain_course), a genome-scale metabolic model of an organism or community that the file does not name. It holds 7 reactions and 1 gene.

1. fumarate reductase (rxn08527_c0), EC 1.3.5.1
   Fumarate + Menaquinol 8 -> Succinate + Menaquinone 8  (cytosol)
   Genes: CP001071_1_1083

2. fumarate reductase complex (i.e. FRD, involved in anaerobic respiration, repressed in aerobic respiration) (rxn09272_c0), EC 1.3.5.1
   Succinate + Ubiquinone-8 -> Fumarate + Ubiquinol-8  (cytosol)
   Genes: CP001071_1_1083

3. fumarate reductase (rxn08528_c0), EC 1.3.5.1
   Fumarate + 2-Demethylmenaquinol 8 -> Succinate + 2-Demethylmenaquinone 8  (cytosol)
   Genes: CP001071_1_1083

4. Succinic dehydrogenase (rxn09417_c0), EC 1.3.5.1
   Succinate + Ubiquinone-6 -> Fumarate + Ubiquinol-6  (cytosol)
   Genes: CP001071_1_1083

5. fumarate reductase (rxn10619_c0), EC 1.3.5.1
   Fumarate + Menaquinol6 -> Succinate + Menaquinone6  (cytosol)
   Genes: CP001071_1_1083

6. succinate dehydrogenase (menaquinol 7:0 proton) (rxn13706_c0), EC 1.3.5.1
   Fumarate [cytosol] + mql7 [extracellular space] <-> Succinate [cytosol] + Menaquinone 7 [extracellular space]
   Genes: CP001071_1_1083

7. succinate dehydrogenase (methylmenaquinol 7: 0proton) (rxn13707_c0), EC 1.3.5.1
   Fumarate [cytosol] + methymenaquinol 7 [extracellular space] -> Succinate [cytosol] + methylmenaquinone 7 [extracellular space]
   Genes: CP001071_1_1083